SRR9274826.asm1 (Gibbons-Lab/2021_microbiome_course_data): Nicotinate and nicotinamide metabolism
Organism: an organism or community that the file does not name
3 reactions and 2 genes.
The model file names no subsystems; reactions are grouped by the subsystem or pathway that their identifiers have in BiGG, VMH, KEGG or MetaCyc, so a group may be only a fragment of its pathway.

1. L-aspartate oxidase (ASPO2), EC 1.4.1.21
   L-Aspartate + NAD+ -> 2 H+ + Iminoaspartate + NADH  (cytosol)
   Genes: k141_51_77

2. L-aspartate oxidase (ASPO2y), EC 1.4.1.21
   L-Aspartate + NADP+ -> 2 H+ + Iminoaspartate + NADPH  (cytosol)
   Genes: k141_51_77

3. NAPRTase (rev) (NAPRT), EC 2.4.2.11
   H+ + Nicotinate + 5-Phospho-alpha-D-ribose 1-diphosphate <-> Nicotinate D-ribonucleotide + Diphosphate  (cytosol)
   Genes: k141_39_48